A KEGG organism pathway
Organism: Paenarthrobacter sp. NyZ202 (Prokaryotes > Bacteria > Actinomycetota > Paenarthrobacter)
Derived from the reference map by orthology, which does not show that the pathway is active here.
Only part of this genome's gene assignments is listed here.

Reaction sequence 1
1. alpha-D-Glucose => alpha-D-Glucose 6-phosphate. ATP + alpha-D-Glucose <=> ADP + alpha-D-Glucose 6-phosphate (R01786, EC 2.7.1.2). Catalysed by glucokinase: ACPFL9_07250, ACPFL9_08340. Alternatively: Polyphosphate + alpha-D-Glucose <=> Polyphosphate + alpha-D-Glucose 6-phosphate (R02189, EC 2.7.1.63). Catalysed by polyphosphate glucokinase: ppgK (ACPFL9_08530).
2. alpha-D-Glucose 6-phosphate <=> D-Glucose 1-phosphate. D-Glucose 1-phosphate <=> alpha-D-Glucose 6-phosphate (R00959, EC 5.4.2.2). Catalysed by phosphoglucomutase: pgm (ACPFL9_00455).
3. D-Glucose 1-phosphate <=> UDP-glucose. UTP + D-Glucose 1-phosphate <=> Diphosphate + UDP-glucose (R00289, EC 2.7.7.9). Catalysed by UTP--glucose-1-phosphate uridylyltransferase: galU (ACPFL9_14560).

Reaction sequence 2 (genes listed for only part of it)
1. D-Fructose 6-phosphate => D-Glucosamine 6-phosphate. L-Glutamine + D-Fructose 6-phosphate <=> L-Glutamate + D-Glucosamine 6-phosphate (R00768, EC 2.6.1.16). Catalysed by glutamine---fructose-6-phosphate transaminase (isomerizing): glmS (ACPFL9_14775), glmS (ACPFL9_17965).
2. D-Glucosamine 6-phosphate <=> alpha-D-Glucosamine 1-phosphate. Reaction R02060.
3. alpha-D-Glucosamine 1-phosphate => N-Acetyl-alpha-D-glucosamine 1-phosphate. Acetyl-CoA + alpha-D-Glucosamine 1-phosphate <=> CoA + N-Acetyl-alpha-D-glucosamine 1-phosphate (R05332, EC 2.3.1.157). Catalysed by bifunctional UDP-N-acetylglucosamine pyrophosphorylase / glucosamine-1-phosphate N-acetyltransferase: glmU (ACPFL9_06695).
4. N-Acetyl-alpha-D-glucosamine 1-phosphate => UDP-N-acetyl-alpha-D-glucosamine. UTP + N-Acetyl-alpha-D-glucosamine 1-phosphate <=> Diphosphate + UDP-N-acetyl-alpha-D-glucosamine (R00416, EC 2.7.7.23). Catalysed by bifunctional UDP-N-acetylglucosamine pyrophosphorylase / glucosamine-1-phosphate N-acetyltransferase: glmU.
5. UDP-N-acetyl-alpha-D-glucosamine => UDP-N-acetyl-3-(1-carboxyvinyl)-D-glucosamine. Phosphoenolpyruvate + UDP-N-acetyl-alpha-D-glucosamine <=> UDP-N-acetyl-3-(1-carboxyvinyl)-D-glucosamine + Orthophosphate (R00660, EC 2.5.1.7). Catalysed by UDP-N-acetylglucosamine 1-carboxyvinyltransferase: ACPFL9_18325.
6. UDP-N-acetyl-3-(1-carboxyvinyl)-D-glucosamine => UDP-N-acetylmuramate. Reaction R03191 or R03192.

Reaction sequence 3
1. alpha-D-Galactose => alpha-D-Galactose 1-phosphate. ATP + alpha-D-Galactose <=> ADP + alpha-D-Galactose 1-phosphate (R01092, EC 2.7.1.6). Catalysed by galactokinase: galK (ACPFL9_06415).
2. alpha-D-Galactose 1-phosphate <=> UDP-alpha-D-galactose. UDP-glucose + alpha-D-Galactose 1-phosphate <=> D-Glucose 1-phosphate + UDP-alpha-D-galactose (R00955, EC 2.7.7.12). Catalysed by UDPglucose--hexose-1-phosphate uridylyltransferase: galT (ACPFL9_06420).

Further reactions
  UDP-glucose <=> UDP-alpha-D-galactose (R00291, EC 5.1.3.2). Catalysed by UDP-glucose 4-epimerase: galE (ACPFL9_14250).
  UDP-N-acetyl-alpha-D-glucosamine <=> UDP-N-acetyl-D-mannosamine (R00420, EC 5.1.3.14). Catalysed by UDP-N-acetylglucosamine 2-epimerase (non-hydrolysing): wecB (ACPFL9_15910).
  N-Acetylmuramic acid 6-phosphate <=> N-Acetyl-D-glucosamine 6-phosphate. (R)-Lactate + N-Acetyl-D-glucosamine 6-phosphate <=> N-Acetylmuramic acid 6-phosphate + H2O (R08555, EC 4.2.1.126). Catalysed by N-acetylmuramic acid 6-phosphate etherase: murQ (ACPFL9_06015).
  D-Glucose 1-phosphate <=> ADP-glucose. ATP + D-Glucose 1-phosphate <=> Diphosphate + ADP-glucose (R00948, EC 2.7.7.27). Catalysed by glucose-1-phosphate adenylyltransferase: glgC (ACPFL9_11060).
  D-Fructose => D-Fructose 6-phosphate. ATP + D-Fructose <=> ADP + D-Fructose 6-phosphate (R00760, EC 2.7.1.4). Catalysed by fructokinase: ACPFL9_02235.

Name of this pathway: Amino sugar and nucleotide sugar metabolism - Paenarthrobacter sp. NyZ202
KEGG pathway pany00520
Class: Metabolism > Glycan biosynthesis and metabolism

Modules complete in this genome
  UDP-Glc biosynthesis, Glc => UDP-Glc (M00549)
  UDP-Gal biosynthesis, Gal => UDP-Gal (M00554)
  UDP-GlcNAc biosynthesis, prokaryotes, Fru-6P => UDP-GlcNAc (M00909)
  UDP-MurNAc biosynthesis, Fru-6P => UDP-MurNAc (M00995)
  UDP-Galf biosynthesis, UDP-Glc => UDP-Galf (M01004)
